One subsystem of bin5.mdl (vicru93/Community-scale-metabolic-modelling-in-AD), a genome-scale metabolic model of an organism or community that the file does not name: 3 reactions and 4 genes.
The model file names no subsystems; reactions are grouped by the subsystem or pathway that their identifiers have in BiGG, VMH, KEGG or MetaCyc, so a group may be only a fragment of its pathway.

- Pyruvate + H+ + Glyceraldehyde3-phosphate -> CO2 + 1-deoxy-D-xylulose5-phosphate in the cytosol. 1-Deoxy-D-xylulose-5-phosphate pyruvate-lyase (carboxylating) (EC 2.2.1.7), encoded by bin5_SPAdes_re-assembly_contigs.fa_assembly.RAST.CDS.490 and bin5_SPAdes_re-assembly_contigs.fa_assembly.RAST.CDS.490_mRNA.
- ATP + Thiamin -> ADP + H+ + Thiamine phosphate in the cytosol. ATP:thiamine phosphotransferase (EC 2.7.1.89), no gene assigned.
- ATP + H+ + Thiamine phosphate -> ADP + TPP in the cytosol. ATP:thiamin-phosphate phosphotransferase (EC 2.7.4.16), encoded by bin5_SPAdes_re-assembly_contigs.fa_assembly.RAST.CDS.2178 and bin5_SPAdes_re-assembly_contigs.fa_assembly.RAST.CDS.2178_mRNA.

Genes: bin5_SPAdes_re-assembly_contigs.fa_assembly.RAST.CDS.490, bin5_SPAdes_re-assembly_contigs.fa_assembly.RAST.CDS.490_mRNA, bin5_SPAdes_re-assembly_contigs.fa_assembly.RAST.CDS.2178, bin5_SPAdes_re-assembly_contigs.fa_assembly.RAST.CDS.2178_mRNA

Subsystem: Thiamine metabolism